# Cardiolipin Biosynthesis CL(16:0/16:0/i-16:0/25:0) (SMP0223522)

Organism: Homo sapiens
Category: Metabolite Pathway / Metabolic

## Summary
Cardiolipin (CL) is an important component of the inner mitochondrial membrane where it constitutes about 20% of the total lipid composition. It is essential for the optimal function of numerous enzymes that are involved in mitochondrial energy metabolism (Wikipedia). Cardiolipin biosynthesis occurs mainly in the mitochondria, but there also exists an alternative synthesis route for CDP-diacylglycerol that takes place in the endoplasmic reticulum. This second route may supplement this pathway. All membrane-localized enzymes are coloured dark green in the image. First, dihydroxyacetone phosphate (or glycerone phosphate) from glycolysis is used by the cytosolic enzyme glycerol-3-phosphate dehydrogenase [NAD(+)] to synthesize sn-glycerol 3-phosphate. Second, the mitochondrial outer membrane enzyme glycerol-3-phosphate acyltransferase esterifies an acyl-group to the sn-1 position of sn-glycerol 3-phosphate to form 1-acyl-sn-glycerol 3-phosphate (lysophosphatidic acid or LPA). Third, the enzyme 1-acyl-sn-glycerol-3-phosphate acyltransferase converts LPA into phosphatidic acid (PA or 1,2-diacyl-sn-glycerol 3-phosphate) by esterifying an acyl-group to the sn-2 position of the glycerol backbone. PA is then transferred to the inner mitochondrial membrane to continue cardiolipin synthesis. Fourth, magnesium-dependent phosphatidate cytidylyltransferase catalyzes the conversion of PA into CDP-diacylglycerol. Fifth, CDP-diacylglycerol--glycerol-3-phosphate 3-phosphatidyltransferase synthesizes phosphatidylglycerophosphate (PGP). Sixth, phosphatidylglycerophosphatase and protein-tyrosine phosphatase dephosphorylates PGP to form phosphatidylglycerol (PG). Last, cardiolipin synthase catalyzes the synthesis of cardiolipin by transferring a phosphatidyl group from a second CDP-diacylglycerol to PG. It requires a divalent metal cation cofactor.

## Proteins
Glycerol-3-phosphate dehydrogenase [NAD(+)], cytoplasmic (GPD1, P21695); 1-Acyl-sn-glycerol-3-phosphate acyltransferase epsilon (AGPAT5, Q9NUQ2); Phosphatidate cytidylyltransferase 2 (CDS2, O95674); CDP-diacylglycerol--glycerol-3-phosphate 3-phosphatidyltransferase, mitochondrial (PGS1, Q32NB8); Phosphatidylglycerophosphatase and protein-tyrosine phosphatase 1 (PTPMT1, Q8WUK0); Cardiolipin synthase (CRLS1, Q9UJA2); Glycerol-3-phosphate acyltransferase

## Genes in the diagram
GPAM

## Metabolites
CDP-DG(14:0/14:0); CDP-DG(16:0/14:0); Coenzyme A; Cytidine monophosphate; Cytidine triphosphate; Dihydroxyacetone phosphate; Glycerol 3-phosphate; Hydrogen Ion; LysoPA(16:0/0:0); NAD; NADH; Oleoyl-CoA; PA(16:0/14:0); PG(16:0/16:0); PGP(16:0/14:0); Phosphate; Pyrophosphate; Tetradecanoyl-CoA ; Water

## Reactions among these elements
1. Dihydroxyacetone phosphate + NADH => Glycerol 3-phosphate + NAD; enzyme: Glycerol-3-phosphate dehydrogenase [NAD(+)], cytoplasmic (GPD1)

## References
PMID 16678169, PMID 21173190, PMID 22409430, PMID 16460752, PMID 24549054, PMID 7772607, PMID 14702039, PMID 17974005